Galactose metabolism in Staphylococcus aureus M1286
Subsystem of AGORA2 Staphylococcus aureus M1286, a genome-scale metabolic model of Staphylococcus aureus M1286, version 2.01. It holds 9 reactions and 6 genes.

- H2O + Lactose 6-phosphate ⇌ 6-Phospho-D-galactose + D-glucose in the cytosol. 6-phospho-beta-galactosidase (EC 3.2.1.85), no gene assigned.
- H2O + Lactose 6-phosphate ⇌ 6-Phospho-D-galactose + beta D-glucose in the cytosol. 6-phospho-beta-galactosidase (EC 3.2.1.85), encoded by WWK_RS07110.
- 6-Phospho-D-galactose ⇌ D-Tagatose 6-phosphate in the cytosol. galactose-6-phosphate isomerase (EC 5.3.1.26), no gene assigned.
- Galactitol 1-phosphate + NAD+ ⇌ H+ + NADH + D-Tagatose 6-phosphate in the cytosol. Galactitol-1-phosphate dehydrogenase (EC 1.1.1.251), encoded by WWK_RS04990.
- ATP + D-Galactose → ADP + D-galactopyranose 1-phosphate + H+ in the cytosol. Galactokinase (EC 2.7.1.6), no gene assigned.
- D-galactopyranose 1-phosphate + UDPglucose ⇌ D-Glucose 1-phosphate + UDP-D-galactose(2-) in the cytosol. UDPglucose-Hexose-1-Phosphate Uridylyltransferase (EC 2.7.7.12), no gene assigned.
- D-Glucose 1-phosphate + H+ + UTP ⇌ Diphosphate + UDPglucose in the cytosol. UTP-Glucose-1-Phosphate Uridylyltransferase (EC 2.7.7.9), encoded by WWK_RS08615.
- UDPglucose ⇌ UDP-D-galactose(2-) in the cytosol. UDPglucose 4-Epimerase (EC 5.1.3.2), encoded by WWK_RS04570 or WWK_RS04395.
- D-Tagatose 1,6-biphosphate ⇌ Dihydroxyacetone phosphate + Glyceraldehyde 3-phosphate in the cytosol. Tagatose-bisphosphate aldolase (EC 4.1.2.40), encoded by WWK_RS07125.

Genes: WWK_RS07110, WWK_RS08615, WWK_RS04990, WWK_RS07125, WWK_RS04570, WWK_RS04395